AGORA2 Streptococcus pneumoniae SPAR55: Pyrimidine synthesis
Organism: Streptococcus pneumoniae SPAR55
22 reactions and 15 genes.

1. Carbamoyl-Phosphate Synthase (Glutamine-Hydrolysing), EC 6.3.5.5
   2 ATP + L-glutamine + H2O + Bicarbonate => 2 ADP + Carbamoyl phosphate + L-glutamate + 2 H+ + phosphate  (cytosol)
   Genes: 1159211.3.1145_1.peg or 1159211.3.1146_4.peg

2. aspartate carbamoyltransferase, EC 2.1.3.2
   L-aspartate + Carbamoyl phosphate => N-Carbamoyl-L-aspartate + H+ + phosphate  (cytosol)
   Genes: 1159211.3.1147_5.peg

3. Dihydroorotase, EC 3.5.2.3
   (S)-dihydroorotate + H2O <=> N-Carbamoyl-L-aspartate + H+  (cytosol)
   Genes: 1159211.3.1042_6.peg

4. CTP Synthase (Glutamine), EC 6.3.4.2
   ATP + L-glutamine + H2O + UTP => ADP + CTP + L-glutamate + 2 H+ + phosphate  (cytosol)
   Genes: 1159211.3.456_19.peg

5. Fumarate dependent DHORD, EC 1.3.98.1
   (S)-dihydroorotate + Fumarate => Orotate + Succinate  (cytosol)
   Genes: 1159211.3.702_9.peg

6. Orotidine-5-phosphate pyrophosphate phosphoribosyltransferase, EC 2.4.2.10
   Orotate + 5-Phospho-alpha-D-ribose 1-diphosphate => Orotidine 5-phosphate + Diphosphate  (cytosol)
   Genes: 1159211.3.640_13.peg

7. Orotidine-5-Phosphate Decarboxylase, EC 4.1.1.23
   H+ + Orotidine 5-phosphate => CO2 + UMP  (cytosol)
   Genes: 1159211.3.639_14.peg

8. Uridine Kinase (ATP:Uridine), EC 2.7.1.213, 2.7.1.48
   ATP + Uridine => ADP + H+ + UMP  (cytosol)
   Genes: SPAR55_RS08505

9. cytidine kinase (dCTP:Cytidine), EC 2.7.1.48
   Cytidine + dCTP => CMP + dCDP + H+  (cytosol)
   Genes: SPAR55_RS08505

10. cytidine kinase (dUTP:Cytidine), EC 2.7.1.48
   Cytidine + dUTP => CMP + dUDP + H+  (cytosol)
   Genes: SPAR55_RS08505

11. cytidine kinase (dATP:Cytidine), EC 2.7.1.48
   Cytidine + dATP => CMP + dADP + H+  (cytosol)
   Genes: SPAR55_RS08505

12. cytidine kinase (dGTP:Cytidine), EC 2.7.1.48
   Cytidine + dGTP => CMP + dGDP + H+  (cytosol)
   Genes: SPAR55_RS08505

13. cytidine kinase (dTTP:Cytidine), EC 2.7.1.48
   Cytidine + dTTP => CMP + dTDP + H+  (cytosol)
   Genes: SPAR55_RS08505

14. uridine kinase (GTP:Uridine), EC 2.7.1.48
   GTP + Uridine => GDP + H+ + UMP  (cytosol)
   Genes: SPAR55_RS08505

15. uridine kinase (ITP:Uridine), EC 2.7.1.48
   ITP(3-) + Uridine => H+ + IDP(3-) + UMP  (cytosol)
   Genes: SPAR55_RS08505

16. uridine kinase (UTP:Uridine), EC 2.7.1.48
   Uridine + UTP => H+ + UDP + UMP  (cytosol)
   Genes: SPAR55_RS08505

17. uridine kinase (dCTP:Uridine), EC 2.7.1.48
   dCTP + Uridine => dCDP + H+ + UMP  (cytosol)
   Genes: SPAR55_RS08505

18. uridine kinase (dUTP:Uridine), EC 2.7.1.48
   dUTP + Uridine => dUDP + H+ + UMP  (cytosol)
   Genes: SPAR55_RS08505

19. uridine kinase (dATP:Uridine), EC 2.7.1.48
   dATP + Uridine => dADP + H+ + UMP  (cytosol)
   Genes: SPAR55_RS08505

20. uridine kinase (dGTP:Uridine), EC 2.7.1.48
   dGTP + Uridine => dGDP + H+ + UMP  (cytosol)
   Genes: SPAR55_RS08505

21. uridine kinase (dTTP:Uridine), EC 2.7.1.48
   dTTP + Uridine => dTDP + H+ + UMP  (cytosol)
   Genes: SPAR55_RS08505

22. yUMP synthetase, EC 4.2.1.70
   alpha-D-Ribose 5-phosphate + uracil <=> H2O + Pseudouridine 5-phosphate  (cytosol)
   Genes: (SPAR55_RS08515 and SPAR55_RS10260) or (SPAR55_RS12030 and unknown genes and SPAR55_RS07570 and (SPAR55_RS04485 or SPAR55_RS06300))

Genes: 1159211.3.1147_5.peg, 1159211.3.1145_1.peg, 1159211.3.1146_4.peg, 1159211.3.456_19.peg, 1159211.3.702_9.peg, 1159211.3.1042_6.peg, 1159211.3.639_14.peg, 1159211.3.640_13.peg, SPAR55_RS08505, SPAR55_RS08515, SPAR55_RS10260, SPAR55_RS12030, SPAR55_RS07570, SPAR55_RS04485, SPAR55_RS06300